Transport in an organism or community that the file does not name (part 2 of 31)
Subsystem of carveme_com (YunliEricHsieh/IMIC), a genome-scale metabolic model of an organism or community that the file does not name. It holds 6352 reactions and 5093 genes.
The model file names no subsystems; reactions are grouped by the subsystem or pathway that their identifiers have in BiGG, VMH, KEGG or MetaCyc, so a group may be only a fragment of its pathway.

204. MNXR96810_e1_r
   MNXM13 [cytosol_1] -> CO2 [extracellular space]
   Genes: HLX43_10235 or HLX43_14335

205. export_MNXM13_1
   MNXM13 [cytosol_1] -> CO2 [extracellular space]

206. MNXR145407_e1_r
   MNXM23 [cytosol_1] + MNXM1106813 [cytosol_1] -> Lactose [extracellular space] + MNXM73 [cytosol_1]
   Genes: HLX43_08325

207. MNXR188315_e13
   H+ [extracellular space] + Lactose [extracellular space] -> MNXM1 [cytosol_13] + MNXM1104432 [cytosol_13]
   Genes: HLV40_RS04315 or (HLV40_RS13860 and HLV40_RS13865 and HLV40_RS13870)

208. MNXR188318_e13
   H+ [extracellular space] + MNXM1104432 [cytosol_13] -> Lactose [extracellular space] + MNXM1 [cytosol_13]

209. MNXR188315_e5
   H+ [extracellular space] + Lactose [extracellular space] -> MNXM1 [cytosol_5] + MNXM1104432 [cytosol_5]
   Genes: HLX47_RS02050

210. MNXR188318_e5
   H+ [extracellular space] + MNXM1104432 [cytosol_5] -> Lactose [extracellular space] + MNXM1 [cytosol_5]
   Genes: HLX47_RS05055

211. MNXR188313_e14
   Lactose [extracellular space] + H2O [cytosol_14] + MNXM3 [cytosol_14] -> MNXM1 [cytosol_14] + MNXM9 [cytosol_14] + MNXM40333 [cytosol_14] + MNXM1104432 [cytosol_14]
   Genes: HLV39_RS03565

212. MNXR188318_e14
   H+ [extracellular space] + MNXM1104432 [cytosol_14] -> Lactose [extracellular space] + MNXM1 [cytosol_14]
   Genes: HLV39_RS13875

213. MNXR188315_e3
   H+ [extracellular space] + Lactose [extracellular space] -> MNXM1 [cytosol_3] + MNXM1104432 [cytosol_3]
   Genes: HLX45_05745

214. MNXR188318_e3
   H+ [extracellular space] + MNXM1104432 [cytosol_3] -> Lactose [extracellular space] + MNXM1 [cytosol_3]
   Genes: HLX45_05745

215. MNXR145407_e1
   Lactose [extracellular space] + MNXM73 [cytosol_1] -> MNXM23 [cytosol_1] + MNXM1106813 [cytosol_1]

216. MNXR188315_e1
   H+ [extracellular space] + Lactose [extracellular space] -> MNXM1 [cytosol_1] + MNXM1104432 [cytosol_1]
   Genes: HLX43_06975

217. MNXR188318_e1
   H+ [extracellular space] + MNXM1104432 [cytosol_1] -> Lactose [extracellular space] + MNXM1 [cytosol_1]
   Genes: HLX43_15635

218. MNXR94822_e1_r
   MNXM1 [cytosol_1] + MNXM2074 [cytosol_1] -> H+ [extracellular space] + MNXM2074 [extracellular space]

219. MNXR94822_e7
   H+ [extracellular space] + MNXM2074 [extracellular space] -> MNXM1 [cytosol_7] + MNXM2074 [cytosol_7]

220. MNXR153860_e7
   MNXM1 [cytosol_7] + MNXM1091697 [cytosol_7] -> H+ [extracellular space] + MNXM1091697 [extracellular space]

221. MNXR153862_e7
   MNXM1 [cytosol_7] + MNXM1091698 [cytosol_7] -> H+ [extracellular space] + MNXM1091698 [extracellular space]
   Genes: HLX49_RS12730

222. MNXR96759_e7
   MNXM726888 [extracellular space] + 2 MNXM1 [cytosol_7] + MNXM73 [cytosol_7] -> MNXM23 [cytosol_7] + MNXM728642 [cytosol_7]
   Genes: HLX49_RS10085

223. MNXR157517_e7_r
   MNXM23 [cytosol_7] + MNXM1103987 [cytosol_7] -> D-Galactose [extracellular space] + MNXM73 [cytosol_7]
   Genes: HLX49_RS09620

224. MNXR144942_e12
   D-Galactose [extracellular space] + H2O [cytosol_12] + MNXM3 [cytosol_12] -> MNXM1 [cytosol_12] + MNXM9 [cytosol_12] + MNXM40333 [cytosol_12] + MNXM1108175 [cytosol_12]

225. MNXR97036_e12
   4 MNXM1 [cytosol_12] + 0.5 MNXM735438 [cytosol_12] + MNXM191 [cytosol_12] -> 4 H+ [extracellular space] + H2O [cytosol_12] + MNXM232 [cytosol_12]

226. MNXR97037_e12
   2 MNXM1 [cytosol_12] + 0.5 MNXM735438 [cytosol_12] + MNXM12233 [cytosol_12] -> 2 H+ [extracellular space] + H2O [cytosol_12] + MNXM12236 [cytosol_12]

227. MNXR102098_e12
   MNXM1 [cytosol_12] + 2 MNXM27 [cytosol_12] + MNXM46 [cytosol_12] -> 2 Sodium [extracellular space] + MNXM13 [cytosol_12] + MNXM23 [cytosol_12]
   Genes: HLV32_RS06415

228. MNXR96810_e12_r
   MNXM13 [cytosol_12] -> CO2 [extracellular space]
   Genes: HLV32_RS05150

229. export_MNXM13_12
   MNXM13 [cytosol_12] -> CO2 [extracellular space]

230. MNXR94822_e12_r
   MNXM1 [cytosol_12] + MNXM2074 [cytosol_12] -> H+ [extracellular space] + MNXM2074 [extracellular space]
   Genes: HLV32_RS04940

231. MNXR94822_e2
   H+ [extracellular space] + MNXM2074 [extracellular space] -> MNXM1 [cytosol_2] + MNXM2074 [cytosol_2]

232. MNXR100703_e2_r
   MNXM1 [cytosol_2] + MNXM376 [cytosol_2] -> H+ [extracellular space] + MNXM376 [extracellular space]
   Genes: HLX44_RS01205 or HLX44_RS09370

233. MNXR100703_e7
   H+ [extracellular space] + MNXM376 [extracellular space] -> MNXM1 [cytosol_7] + MNXM376 [cytosol_7]
   Genes: HLX49_RS03040 or HLX49_RS10365

234. MNXR97037_e7
   2 MNXM1 [cytosol_7] + 0.5 MNXM735438 [cytosol_7] + MNXM12233 [cytosol_7] -> 2 H+ [extracellular space] + H2O [cytosol_7] + MNXM12236 [cytosol_7]
   Genes: HLX49_RS07160

235. MNXR104631_e7
   2 H+ [extracellular space] + MNXM1105762 [cytosol_7] + MNXM12236 [cytosol_7] -> 2 MNXM1 [cytosol_7] + MNXM1105936 [cytosol_7] + MNXM12233 [cytosol_7]
   Genes: HLX49_RS02175 or HLX49_RS03320 or HLX49_RS06130

236. MNXR155778_e7
   MNXM1 [cytosol_7] + MNXM455 [cytosol_7] -> MNXM1092749 [extracellular space]
   Genes: HLX49_RS07220

237. MNXR99482_e7
   Formate [extracellular space] + 3 MNXM1 [cytosol_7] + MNXM509 [cytosol_7] -> 2 H+ [extracellular space] + CO2 [extracellular space] + MNXM223 [cytosol_7]
   Genes: HLX49_RS01840 or HLX49_RS07245 or HLX49_RS11875 or HLX49_RS12340 or HLX49_RS12350

238. MNXR104779_e7
   Tetrathionate [extracellular space] + MNXM223 [cytosol_7] -> 2 H+ [extracellular space] + 2 Thiosulfate [extracellular space] + MNXM509 [cytosol_7]
   Genes: HLX49_RS07160 or HLX49_RS10545

239. Thiosulfate transport via ABC system (MNXR104964_e4)
   ATP [cytosol_4] + H2O [cytosol_4] + Thiosulfate [extracellular space] -> H+ [cytosol_4] + Thiosulfate [cytosol_4] + ADP [cytosol_4] + Phosphate [cytosol_4]
   Genes: HLX46_RS03165
   Note: SBOTerm: SBO:0000185

240. MNXR104960_e8
   2 H+ [extracellular space] + Thiosulfate [extracellular space] + MNXM223 [cytosol_8] -> Hydrogen sulfide [extracellular space] + Sulfite [extracellular space] + 2 MNXM1 [cytosol_8] + MNXM509 [cytosol_8]
   Genes: HLX50_16305

241. H2s transport (diffusion) (MNXR100494_e4_r)
   Hydrogen sulfide [extracellular space] -> Hydrogen sulfide [cytosol_4]
   Genes: HLX46_RS03045
   Note: SBOTerm: SBO:0000185

242. H2s transport (diffusion) (MNXR100494_e4)
   Hydrogen sulfide [cytosol_4] -> Hydrogen sulfide [extracellular space]
   Note: SBOTerm: SBO:0000185

243. MNXR100494_e11_r
   Hydrogen sulfide [extracellular space] -> MNXM124865 [cytosol_11]

244. MNXR100494_e11
   MNXM124865 [cytosol_11] -> Hydrogen sulfide [extracellular space]

245. MNXR100494_e10_r
   Hydrogen sulfide [extracellular space] -> MNXM124865 [cytosol_10]
   Genes: HLX51_08195

246. MNXR100494_e10
   MNXM124865 [cytosol_10] -> Hydrogen sulfide [extracellular space]
   Genes: HLX51_03990

247. MNXR100494_e6_r
   Hydrogen sulfide [extracellular space] -> MNXM124865 [cytosol_6]
   Genes: HLX48_RS13945 (can also be spontaneous)

248. MNXR100494_e6
   MNXM124865 [cytosol_6] -> Hydrogen sulfide [extracellular space]
   Genes: HLX48_RS13945 (can also be spontaneous)

249. MNXR100494_e12_r
   Hydrogen sulfide [extracellular space] -> MNXM124865 [cytosol_12]
   Genes: HLV32_RS07120 or HLV32_RS09270 or HLV32_RS10625

250. MNXR100494_e12
   MNXM124865 [cytosol_12] -> Hydrogen sulfide [extracellular space]
   Genes: HLV32_RS03670

251. MNXR100494_e7_r
   Hydrogen sulfide [extracellular space] -> MNXM124865 [cytosol_7]
   Genes: HLX49_RS02130

252. MNXR100494_e7
   MNXM124865 [cytosol_7] -> Hydrogen sulfide [extracellular space]
   Genes: HLX49_RS10365

253. MNXR100494_e2_r
   Hydrogen sulfide [extracellular space] -> MNXM124865 [cytosol_2]
   Genes: HLX44_RS06395

254. MNXR100494_e2
   MNXM124865 [cytosol_2] -> Hydrogen sulfide [extracellular space]
   Genes: HLX44_RS06395

255. MNXR100494_e13_r
   Hydrogen sulfide [extracellular space] -> MNXM124865 [cytosol_13]
   Genes: HLV40_RS09340

256. MNXR100494_e13
   MNXM124865 [cytosol_13] -> Hydrogen sulfide [extracellular space]
   Genes: HLV40_RS15605

257. MNXR100494_e5_r
   Hydrogen sulfide [extracellular space] -> MNXM124865 [cytosol_5]
   Genes: HLX47_RS06930

258. MNXR100494_e5
   MNXM124865 [cytosol_5] -> Hydrogen sulfide [extracellular space]
   Genes: HLX47_RS06930

259. MNXR100494_e14_r
   Hydrogen sulfide [extracellular space] -> MNXM124865 [cytosol_14]
   Genes: none (spontaneous)

260. MNXR100494_e14
   MNXM124865 [cytosol_14] -> Hydrogen sulfide [extracellular space]
   Genes: none (spontaneous)

261. MNXR100494_e3_r
   Hydrogen sulfide [extracellular space] -> MNXM124865 [cytosol_3]
   Genes: HLX45_09630

262. MNXR100494_e3
   MNXM124865 [cytosol_3] -> Hydrogen sulfide [extracellular space]
   Genes: HLX45_01695

263. MNXR100494_e1_r
   Hydrogen sulfide [extracellular space] -> MNXM124865 [cytosol_1]
   Genes: HLX43_14095

264. MNXR100494_e1
   MNXM124865 [cytosol_1] -> Hydrogen sulfide [extracellular space]
   Genes: HLX43_07675

265. export_MNXM124865_1
   MNXM124865 [cytosol_1] -> Hydrogen sulfide [extracellular space]

266. export_MNXM124865_3
   MNXM124865 [cytosol_3] -> Hydrogen sulfide [extracellular space]

267. export_MNXM124865_13
   MNXM124865 [cytosol_13] -> Hydrogen sulfide [extracellular space]

268. export_MNXM124865_6
   MNXM124865 [cytosol_6] -> Hydrogen sulfide [extracellular space]

269. MNXM124865 transport by diffusion (export_MNXM124865_4)
   Hydrogen sulfide [cytosol_4] -> Hydrogen sulfide [extracellular space]

270. MNXR96964_e8
   2 MNXM1 [cytosol_8] + MNXM191 [cytosol_8] + 2 MNXM731967 [cytosol_8] -> 2 H+ [extracellular space] + MNXM232 [cytosol_8] + 2 MNXM5750 [cytosol_8]
   Genes: HLX50_02140 or HLX50_07185 or HLX50_16200

271. MNXR100177_e8
   D-Glucose [extracellular space] + H2O [extracellular space] + MNXM232 [cytosol_8] -> H+ [extracellular space] + D Gluconate [extracellular space] + MNXM191 [cytosol_8]
   Genes: HLX50_22460

272. MNXR97031_e8
   0.5 MNXM735438 [cytosol_8] + 2 MNXM1 [cytosol_8] + MNXM191 [cytosol_8] -> 2 H+ [extracellular space] + H2O [cytosol_8] + MNXM232 [cytosol_8]
   Genes: HLX50_20570

273. MNXR101878_e8
   4 MNXM1 [cytosol_8] + MNXM10 [cytosol_8] + MNXM27 [cytosol_8] + MNXM232 [cytosol_8] -> 3 H+ [extracellular space] + Sodium [extracellular space] + MNXM8 [cytosol_8] + MNXM191 [cytosol_8]
   Genes: HLX50_20440

274. MNXR145787_e8
   2 MNXM1 [cytosol_8] + MNXM191 [cytosol_8] + MNXM732398 [cytosol_8] -> 2 H+ [extracellular space] + H2O [cytosol_8] + MNXM232 [cytosol_8] + MNXM107 [cytosol_8]
   Genes: HLX50_22895

275. MNXR101987_e8
   Nitrate [extracellular space] + MNXM191 [cytosol_8] -> Nitrite [extracellular space] + H2O [extracellular space] + MNXM232 [cytosol_8]

276. MNXR104781_e8
   Tetrathionate [extracellular space] + MNXM191 [cytosol_8] -> 2 H+ [extracellular space] + 2 Thiosulfate [extracellular space] + MNXM232 [cytosol_8]
   Genes: HLX50_00245 or HLX50_16315 or HLX50_22215

277. MNXR104961_e8
   2 H+ [extracellular space] + Thiosulfate [extracellular space] + MNXM558 [cytosol_8] -> Hydrogen sulfide [extracellular space] + Sulfite [extracellular space] + 2 MNXM1 [cytosol_8] + MNXM2178 [cytosol_8]
   Genes: HLX50_22310

278. MNXR151671_e8
   0.5 MNXM735438 [cytosol_8] + 4 MNXM1 [cytosol_8] + 2 MNXM1108006 [cytosol_8] -> 2 H+ [extracellular space] + H2O [cytosol_8] + 2 MNXM731954 [cytosol_8]
   Genes: HLX50_02385 and HLX50_02390

279. MNXR97032_e8
   0.5 MNXM735438 [cytosol_8] + 2 MNXM1 [cytosol_8] + MNXM223 [cytosol_8] -> 2 H+ [extracellular space] + H2O [cytosol_8] + MNXM509 [cytosol_8]
   Genes: none (spontaneous)

280. MNXR96971_e8
   0.5 MNXM735438 [cytosol_8] + 2 MNXM1 [cytosol_8] + 2 MNXM5750 [cytosol_8] -> 2 H+ [extracellular space] + H2O [cytosol_8] + 2 MNXM731967 [cytosol_8]
   Genes: HLX50_19915

281. MNXR155412_e8
   Reduced pyrroloquinoline-quinone [extracellular space] + 2 MNXM731967 [cytosol_8] -> Pyrroloquinoline-quinone [extracellular space] + 2 MNXM5750 [cytosol_8]
   Genes: HLX50_16305

282. MNXR155065_e8
   Hydrogen peroxide [extracellular space] + 2 MNXM5750 [cytosol_8] -> 2 H2O [extracellular space] + 2 MNXM731967 [cytosol_8]
   Genes: HLX50_01280

283. MNXR145789_e8
   2 MNXM1 [cytosol_8] + MNXM223 [cytosol_8] + MNXM732398 [cytosol_8] -> 2 H+ [extracellular space] + H2O [cytosol_8] + MNXM509 [cytosol_8] + MNXM107 [cytosol_8]
   Genes: none (spontaneous)

284. MNXR153059_e8_r
   3 MNXM1 [cytosol_8] + H2O [cytosol_8] + MNXM3 [cytosol_8] -> 4 H+ [extracellular space] + MNXM9 [cytosol_8] + MNXM40333 [cytosol_8]

285. MNXR153059_e8
   4 H+ [extracellular space] + MNXM9 [cytosol_8] + MNXM40333 [cytosol_8] -> 3 MNXM1 [cytosol_8] + H2O [cytosol_8] + MNXM3 [cytosol_8]
   Genes: HLX50_02235

286. MNXR191809_e8
   L-alanine-D-glutamate-meso-2,6-diaminoheptanedioate [extracellular space] + H2O [cytosol_8] + MNXM3 [cytosol_8] -> MNXM1 [cytosol_8] + MNXM9 [cytosol_8] + MNXM1107671 [cytosol_8] + MNXM40333 [cytosol_8]
   Genes: HLX50_01030 and HLX50_01035 and HLX50_01040 and HLX50_01045 and HLX50_01050

287. MNXR137724_e8
   4-Aminobutanoate [extracellular space] + H2O [cytosol_8] + MNXM3 [cytosol_8] -> MNXM1 [cytosol_8] + MNXM9 [cytosol_8] + MNXM40333 [cytosol_8] + MNXM192 [cytosol_8]
   Genes: HLX50_09400

288. MNXR95050_e8
   L-alanine-D-glutamate-meso-2,6-diaminoheptanedioate-D-alanine [extracellular space] + H2O [cytosol_8] + MNXM3 [cytosol_8] -> MNXM1 [cytosol_8] + MNXM9 [cytosol_8] + MNXM40333 [cytosol_8] + MNXM59271 [cytosol_8]
   Genes: HLX50_05145 or HLX50_10100

289. MNXR154054_e8
   H2O [cytosol_8] + MNXM3 [cytosol_8] + MNXM792 [extracellular space] -> MNXM1 [cytosol_8] + MNXM9 [cytosol_8] + MNXM40333 [cytosol_8] + MNXM792 [cytosol_8]
   Genes: HLX50_05145 or HLX50_10100

290. MNXR95424_e8
   R Acetoin [extracellular space] + H2O [cytosol_8] + MNXM3 [cytosol_8] -> MNXM1 [cytosol_8] + MNXM9 [cytosol_8] + MNXM40333 [cytosol_8] + MNXM664 [cytosol_8]
   Genes: HLX50_05025 and HLX50_05030

291. MNXR95425_e8
   H2O [cytosol_8] + MNXM3 [cytosol_8] + MNXM664 [cytosol_8] -> R Acetoin [extracellular space] + MNXM1 [cytosol_8] + MNXM9 [cytosol_8] + MNXM40333 [cytosol_8]
   Genes: HLX50_05025 and HLX50_05030

292. Acetoin transport via ABC system (MNXR95424_e4)
   ATP [cytosol_4] + H2O [cytosol_4] + R Acetoin [extracellular space] -> H+ [cytosol_4] + ADP [cytosol_4] + R Acetoin [cytosol_4] + Phosphate [cytosol_4]
   Genes: HLX46_RS05770 or HLX46_RS12695
   Note: SBOTerm: SBO:0000185

293. Acetoin efflux  via ABC system (MNXR95425_e4)
   ATP [cytosol_4] + R Acetoin [cytosol_4] + H2O [cytosol_4] -> H+ [cytosol_4] + ADP [cytosol_4] + Phosphate [cytosol_4] + R Acetoin [extracellular space]
   Genes: HLX46_RS11945
   Note: SBOTerm: SBO:0000185

294. MNXR95424_e11
   R Acetoin [extracellular space] + H2O [cytosol_11] + MNXM3 [cytosol_11] -> MNXM1 [cytosol_11] + MNXM9 [cytosol_11] + MNXM40333 [cytosol_11] + MNXM664 [cytosol_11]
   Genes: HRD57_12625

295. MNXR95425_e11
   H2O [cytosol_11] + MNXM3 [cytosol_11] + MNXM664 [cytosol_11] -> R Acetoin [extracellular space] + MNXM1 [cytosol_11] + MNXM9 [cytosol_11] + MNXM40333 [cytosol_11]
   Genes: HRD57_10600

296. MNXR95424_e10
   R Acetoin [extracellular space] + H2O [cytosol_10] + MNXM3 [cytosol_10] -> MNXM1 [cytosol_10] + MNXM40333 [cytosol_10] + MNXM9 [cytosol_10] + MNXM664 [cytosol_10]
   Genes: HLX51_02410 and HLX51_09370 and HLX51_10200

297. MNXR95425_e10
   H2O [cytosol_10] + MNXM3 [cytosol_10] + MNXM664 [cytosol_10] -> R Acetoin [extracellular space] + MNXM1 [cytosol_10] + MNXM40333 [cytosol_10] + MNXM9 [cytosol_10]

298. MNXR95424_e6
   R Acetoin [extracellular space] + H2O [cytosol_6] + MNXM3 [cytosol_6] -> MNXM1 [cytosol_6] + MNXM40333 [cytosol_6] + MNXM9 [cytosol_6] + MNXM664 [cytosol_6]
   Genes: HLX48_RS00285

299. MNXR96971_e6
   2 MNXM1 [cytosol_6] + 0.5 MNXM735438 [cytosol_6] + 2 MNXM5750 [cytosol_6] -> 2 H+ [extracellular space] + H2O [cytosol_6] + 2 MNXM731967 [cytosol_6]
   Genes: HLX48_RS08300

300. MNXR99480_e6
   Formate [extracellular space] + 2 MNXM1 [cytosol_6] + MNXM509 [cytosol_6] -> H+ [extracellular space] + CO2 [extracellular space] + MNXM223 [cytosol_6]
   Genes: HLX48_RS06745 or HLX48_RS09215

301. MNXR97034_e6
   MNXM223 [cytosol_6] + 2 MNXM11551 [cytosol_6] -> 2 H+ [extracellular space] + 2 MNXM5750 [cytosol_6] + MNXM509 [cytosol_6]
   Genes: HLX48_RS05145 and HLX48_RS05140 and HLX48_RS05135 and HLX48_RS05150

302. MNXR101865_e6
   4 MNXM1 [cytosol_6] + MNXM10 [cytosol_6] + MNXM509 [cytosol_6] -> 3 H+ [extracellular space] + MNXM8 [cytosol_6] + MNXM223 [cytosol_6]
   Genes: HLX48_RS07230

303. MNXR97530_e6
   MNXM745 [extracellular space] + MNXM223 [cytosol_6] -> H2O [extracellular space] + MNXM444 [extracellular space] + MNXM509 [cytosol_6]
   Genes: HLX48_RS07845 or HLX48_RS11445

304. MNXR145789_e6
   2 MNXM1 [cytosol_6] + MNXM223 [cytosol_6] + MNXM732398 [cytosol_6] -> 2 H+ [extracellular space] + H2O [cytosol_6] + MNXM509 [cytosol_6] + MNXM107 [cytosol_6]

305. MNXR102004_e6
   2 Nitric oxide [extracellular space] + MNXM223 [cytosol_6] -> H2O [extracellular space] + MNXM738430 [extracellular space] + MNXM509 [cytosol_6]

306. MNXR145749_e8
   MNXM738430 [extracellular space] -> MNXM738430 [cytosol_8]
   Genes: HLX50_15600 or HLX50_19045 or HLX50_22555

307. MNXR145749_e8_r
   MNXM738430 [cytosol_8] -> MNXM738430 [extracellular space]
   Genes: HLX50_19485 or HLX50_21900

308. MNXR145749_e6
   MNXM738430 [extracellular space] -> MNXM738430 [cytosol_6]
   Genes: HLX48_RS08200

309. MNXR145749_e6_r
   MNXM738430 [cytosol_6] -> MNXM738430 [extracellular space]
   Genes: HLX48_RS04645

310. MNXR145749_e13
   MNXM738430 [extracellular space] -> MNXM738430 [cytosol_13]

311. MNXR145749_e13_r
   MNXM738430 [cytosol_13] -> MNXM738430 [extracellular space]
   Genes: HLV40_RS11445

312. MNXR145749_e9
   MNXM738430 [extracellular space] -> MNXM738430 [cytosol_9]
   Genes: HLX52_01280 or HLX52_08330 or HLX52_09390 or HLX52_12805

313. MNXR145749_e9_r
   MNXM738430 [cytosol_9] -> MNXM738430 [extracellular space]
   Genes: HLX52_11240 or HLX52_13695

314. MNXR104779_e6
   Tetrathionate [extracellular space] + MNXM223 [cytosol_6] -> 2 H+ [extracellular space] + 2 Thiosulfate [extracellular space] + MNXM509 [cytosol_6]
   Genes: HLX48_RS08715 and HLX48_RS08720 and HLX48_RS08725

315. MNXR104962_e8
   2 H+ [extracellular space] + Thiosulfate [extracellular space] + MNXM191 [cytosol_8] -> Hydrogen sulfide [extracellular space] + Sulfite [extracellular space] + 2 MNXM1 [cytosol_8] + MNXM232 [cytosol_8]
   Genes: HLX50_15320 or HLX50_23230

316. Sulfite transport via ABC system (periplasm) (MNXR104458_e4)
   ATP [cytosol_4] + H2O [cytosol_4] + Sulfite [extracellular space] -> H+ [cytosol_4] + ADP [cytosol_4] + Sulfite [cytosol_4] + Phosphate [cytosol_4]
   Genes: HLX46_RS03775
   Note: SBOTerm: SBO:0000185

317. MNXR104458_e8
   Sulfite [extracellular space] + H2O [cytosol_8] + MNXM3 [cytosol_8] -> MNXM1 [cytosol_8] + MNXM9 [cytosol_8] + MNXM40333 [cytosol_8] + MNXM726339 [cytosol_8]

318. MNXR104458_e10
   Sulfite [extracellular space] + H2O [cytosol_10] + MNXM3 [cytosol_10] -> MNXM1 [cytosol_10] + MNXM40333 [cytosol_10] + MNXM9 [cytosol_10] + MNXM726339 [cytosol_10]
   Genes: HLX51_03785

319. MNXR104458_e6
   Sulfite [extracellular space] + H2O [cytosol_6] + MNXM3 [cytosol_6] -> MNXM1 [cytosol_6] + MNXM40333 [cytosol_6] + MNXM9 [cytosol_6] + MNXM726339 [cytosol_6]
   Genes: HLX48_RS12135

320. MNXR101864_e6
   4 MNXM1 [cytosol_6] + MNXM10 [cytosol_6] + MNXM232 [cytosol_6] -> 3 H+ [extracellular space] + MNXM8 [cytosol_6] + MNXM191 [cytosol_6]
   Genes: HLX48_RS07230

321. MNXR104781_e6
   Tetrathionate [extracellular space] + MNXM191 [cytosol_6] -> 2 H+ [extracellular space] + 2 Thiosulfate [extracellular space] + MNXM232 [cytosol_6]

322. MNXR104964_e8
   Thiosulfate [extracellular space] + H2O [cytosol_8] + MNXM3 [cytosol_8] -> MNXM1 [cytosol_8] + MNXM9 [cytosol_8] + MNXM40333 [cytosol_8] + MNXM1094289 [cytosol_8]
   Genes: HLX50_10730

323. MNXR104964_e11
   Thiosulfate [extracellular space] + H2O [cytosol_11] + MNXM3 [cytosol_11] -> MNXM1 [cytosol_11] + MNXM9 [cytosol_11] + MNXM40333 [cytosol_11] + MNXM1094289 [cytosol_11]
   Genes: HRD57_08430

324. MNXR135014_e10
   H+ [extracellular space] + Thiosulfate [extracellular space] -> MNXM1 [cytosol_10] + MNXM1094289 [cytosol_10]
   Genes: HLX51_03450 and HLX51_05470

325. MNXR104964_e10
   Thiosulfate [extracellular space] + H2O [cytosol_10] + MNXM3 [cytosol_10] -> MNXM1 [cytosol_10] + MNXM40333 [cytosol_10] + MNXM9 [cytosol_10] + MNXM1094289 [cytosol_10]
   Genes: HLX51_05375 or HLX51_11415

326. MNXR104960_e6
   2 H+ [extracellular space] + Thiosulfate [extracellular space] + MNXM223 [cytosol_6] -> Hydrogen sulfide [extracellular space] + Sulfite [extracellular space] + 2 MNXM1 [cytosol_6] + MNXM509 [cytosol_6]
   Genes: HLX48_RS07845

327. MNXR101866_e6
   4 MNXM1 [cytosol_6] + MNXM10 [cytosol_6] + MNXM2178 [cytosol_6] -> 3 H+ [extracellular space] + MNXM8 [cytosol_6] + MNXM558 [cytosol_6]
   Genes: HLX48_RS02260 or HLX48_RS05520 or HLX48_RS05800 or HLX48_RS07230

328. MNXR97532_e6
   MNXM745 [extracellular space] + MNXM558 [cytosol_6] -> H2O [extracellular space] + MNXM444 [extracellular space] + MNXM2178 [cytosol_6]
   Genes: HLX48_RS10520

329. MNXR104780_e6
   Tetrathionate [extracellular space] + MNXM558 [cytosol_6] -> 2 H+ [extracellular space] + 2 Thiosulfate [extracellular space] + MNXM2178 [cytosol_6]
   Genes: HLX48_RS08715 and HLX48_RS08720 and HLX48_RS08725

330. MNXR104961_e6
   2 H+ [extracellular space] + Thiosulfate [extracellular space] + MNXM558 [cytosol_6] -> Hydrogen sulfide [extracellular space] + Sulfite [extracellular space] + 2 MNXM1 [cytosol_6] + MNXM2178 [cytosol_6]
   Genes: HLX48_RS07845

331. MNXR101878_e6
   4 MNXM1 [cytosol_6] + MNXM10 [cytosol_6] + MNXM27 [cytosol_6] + MNXM232 [cytosol_6] -> 3 H+ [extracellular space] + Sodium [extracellular space] + MNXM8 [cytosol_6] + MNXM191 [cytosol_6]
   Genes: HLX48_RS09670 and HLX48_RS09675

332. MNXR104962_e6
   2 H+ [extracellular space] + Thiosulfate [extracellular space] + MNXM191 [cytosol_6] -> Hydrogen sulfide [extracellular space] + Sulfite [extracellular space] + 2 MNXM1 [cytosol_6] + MNXM232 [cytosol_6]
   Genes: HLX48_RS04550 or (HLX48_RS04550 and HLX48_RS11030) or (HLX48_RS06575 and HLX48_RS11030) or (HLX48_RS04550 and HLX48_RS06570 and HLX48_RS11030) or (HLX48_RS06570 and HLX48_RS06575 and HLX48_RS11030)

333. MNXR138656_e6
   4 MNXM1 [cytosol_6] + 2 MNXM1108006 [cytosol_6] + MNXM732398 [cytosol_6] -> 2 H+ [extracellular space] + H2O [cytosol_6] + 2 MNXM731954 [cytosol_6] + MNXM107 [cytosol_6]
   Genes: HLX48_RS06520

334. MNXR102059_e6
   2 MNXM1 [cytosol_6] + MNXM12233 [cytosol_6] + MNXM732398 [cytosol_6] -> 2 H+ [extracellular space] + H2O [cytosol_6] + MNXM12236 [cytosol_6] + MNXM107 [cytosol_6]
   Genes: none (spontaneous)

335. MNXR102098_e6
   MNXM1 [cytosol_6] + 2 MNXM27 [cytosol_6] + MNXM46 [cytosol_6] -> 2 Sodium [extracellular space] + MNXM13 [cytosol_6] + MNXM23 [cytosol_6]
   Genes: HLX48_RS03970

336. MNXR96810_e6_r
   MNXM13 [cytosol_6] -> CO2 [extracellular space]
   Genes: HLX48_RS02450 and HLX48_RS02455

337. export_MNXM13_6
   MNXM13 [cytosol_6] -> CO2 [extracellular space]

338. MNXR153059_e6_r
   H2O [cytosol_6] + MNXM3 [cytosol_6] + 3 MNXM1 [cytosol_6] -> 4 H+ [extracellular space] + MNXM40333 [cytosol_6] + MNXM9 [cytosol_6]
   Genes: HLX48_RS07115

339. MNXR153059_e6
   4 H+ [extracellular space] + MNXM40333 [cytosol_6] + MNXM9 [cytosol_6] -> H2O [cytosol_6] + MNXM3 [cytosol_6] + 3 MNXM1 [cytosol_6]
   Genes: HLX48_RS07115

340. MNXR94693_e6
   MNXM733515 [extracellular space] + H2O [cytosol_6] + MNXM3 [cytosol_6] -> MNXM1 [cytosol_6] + MNXM40333 [cytosol_6] + MNXM733515 [cytosol_6] + MNXM9 [cytosol_6]

341. MNXR153813_e6
   H2O [cytosol_6] + MNXM3 [cytosol_6] + MNXM943 [extracellular space] -> MNXM1 [cytosol_6] + MNXM40333 [cytosol_6] + MNXM9 [cytosol_6] + MNXM943 [cytosol_6]

342. MNXR191809_e6
   L-alanine-D-glutamate-meso-2,6-diaminoheptanedioate [extracellular space] + H2O [cytosol_6] + MNXM3 [cytosol_6] -> MNXM1 [cytosol_6] + MNXM40333 [cytosol_6] + MNXM9 [cytosol_6] + MNXM1107671 [cytosol_6]
   Genes: HLX48_RS01630 or HLX48_RS04010 or HLX48_RS06090

343. MNXR137724_e6
   4-Aminobutanoate [extracellular space] + H2O [cytosol_6] + MNXM3 [cytosol_6] -> MNXM1 [cytosol_6] + MNXM40333 [cytosol_6] + MNXM9 [cytosol_6] + MNXM192 [cytosol_6]
   Genes: HLX48_RS01630

344. MNXR95050_e6
   L-alanine-D-glutamate-meso-2,6-diaminoheptanedioate-D-alanine [extracellular space] + H2O [cytosol_6] + MNXM3 [cytosol_6] -> MNXM1 [cytosol_6] + MNXM40333 [cytosol_6] + MNXM9 [cytosol_6] + MNXM59271 [cytosol_6]
   Genes: HLX48_RS03775 and HLX48_RS07685

345. MNXR154054_e6
   MNXM792 [extracellular space] + H2O [cytosol_6] + MNXM3 [cytosol_6] -> MNXM1 [cytosol_6] + MNXM40333 [cytosol_6] + MNXM9 [cytosol_6] + MNXM792 [cytosol_6]
   Genes: HLX48_RS08560

346. MNXR95425_e6
   H2O [cytosol_6] + MNXM3 [cytosol_6] + MNXM664 [cytosol_6] -> R Acetoin [extracellular space] + MNXM1 [cytosol_6] + MNXM40333 [cytosol_6] + MNXM9 [cytosol_6]
   Genes: HLX48_RS03415

347. MNXR95424_e12
   R Acetoin [extracellular space] + H2O [cytosol_12] + MNXM3 [cytosol_12] -> MNXM1 [cytosol_12] + MNXM9 [cytosol_12] + MNXM40333 [cytosol_12] + MNXM664 [cytosol_12]
   Genes: HLV32_RS00875

348. MNXR153059_e12_r
   3 MNXM1 [cytosol_12] + H2O [cytosol_12] + MNXM3 [cytosol_12] -> 4 H+ [extracellular space] + MNXM9 [cytosol_12] + MNXM40333 [cytosol_12]
   Genes: HLV32_RS04460

349. MNXR153059_e12
   4 H+ [extracellular space] + MNXM9 [cytosol_12] + MNXM40333 [cytosol_12] -> 3 MNXM1 [cytosol_12] + H2O [cytosol_12] + MNXM3 [cytosol_12]

350. MNXR100703_e12_r
   MNXM1 [cytosol_12] + MNXM376 [cytosol_12] -> H+ [extracellular space] + MNXM376 [extracellular space]

351. MNXR100703_e2
   H+ [extracellular space] + MNXM376 [extracellular space] -> MNXM1 [cytosol_2] + MNXM376 [cytosol_2]
   Genes: HLX44_RS06735

352. MNXR100703_e5
   H+ [extracellular space] + MNXM376 [extracellular space] -> MNXM1 [cytosol_5] + MNXM376 [cytosol_5]
   Genes: HLX47_RS10330

353. MNXR96759_e5
   MNXM726888 [extracellular space] + 2 MNXM1 [cytosol_5] + MNXM73 [cytosol_5] -> MNXM23 [cytosol_5] + MNXM728642 [cytosol_5]
   Genes: HLX47_RS04950 and HLX47_RS04935 and HLX47_RS04945 and HLX47_RS04940

354. MNXR157517_e5_r
   MNXM23 [cytosol_5] + MNXM1103987 [cytosol_5] -> D-Galactose [extracellular space] + MNXM73 [cytosol_5]
   Genes: HLX47_RS04390

355. MNXR157517_e12
   D-Galactose [extracellular space] + MNXM73 [cytosol_12] -> MNXM23 [cytosol_12] + MNXM1103987 [cytosol_12]
   Genes: HLV32_RS06510

356. MNXR144942_e7
   D-Galactose [extracellular space] + H2O [cytosol_7] + MNXM3 [cytosol_7] -> MNXM1 [cytosol_7] + MNXM9 [cytosol_7] + MNXM40333 [cytosol_7] + MNXM1108175 [cytosol_7]
   Genes: HLX49_RS02455

357. MNXR145787_e7
   2 MNXM1 [cytosol_7] + MNXM191 [cytosol_7] + MNXM732398 [cytosol_7] -> 2 H+ [extracellular space] + H2O [cytosol_7] + MNXM232 [cytosol_7] + MNXM107 [cytosol_7]
   Genes: HLX49_RS06390

358. MNXR94822_e7_r
   MNXM1 [cytosol_7] + MNXM2074 [cytosol_7] -> H+ [extracellular space] + MNXM2074 [extracellular space]
   Genes: HLX49_RS12465 and HLX49_RS12475

359. MNXR94822_e5
   H+ [extracellular space] + MNXM2074 [extracellular space] -> MNXM1 [cytosol_5] + MNXM2074 [cytosol_5]
   Genes: HLX47_RS10400

360. MNXR97032_e5
   0.5 MNXM735438 [cytosol_5] + 2 MNXM1 [cytosol_5] + MNXM223 [cytosol_5] -> 2 H+ [extracellular space] + H2O [cytosol_5] + MNXM509 [cytosol_5]
   Genes: HLX47_RS02615

361. MNXR97037_e5
   0.5 MNXM735438 [cytosol_5] + 2 MNXM1 [cytosol_5] + MNXM12233 [cytosol_5] -> 2 H+ [extracellular space] + H2O [cytosol_5] + MNXM12236 [cytosol_5]
   Genes: HLX47_RS03225

362. MNXR102059_e5
   2 MNXM1 [cytosol_5] + MNXM12233 [cytosol_5] + MNXM732398 [cytosol_5] -> 2 H+ [extracellular space] + H2O [cytosol_5] + MNXM12236 [cytosol_5] + MNXM107 [cytosol_5]

363. MNXR94804_e5_r
   MNXM1 [cytosol_5] + MNXM1855 [cytosol_5] -> H+ [extracellular space] + MNXM1855 [extracellular space]
   Genes: HLX47_RS12220

364. MNXR94804_e5
   H+ [extracellular space] + MNXM1855 [extracellular space] -> MNXM1 [cytosol_5] + MNXM1855 [cytosol_5]
   Genes: HLX47_RS13795

365. MNXR94822_e5_r
   MNXM1 [cytosol_5] + MNXM2074 [cytosol_5] -> H+ [extracellular space] + MNXM2074 [extracellular space]

366. MNXR94822_e14
   H+ [extracellular space] + MNXM2074 [extracellular space] -> MNXM1 [cytosol_14] + MNXM2074 [cytosol_14]

367. MNXR96964_e14
   2 MNXM1 [cytosol_14] + MNXM191 [cytosol_14] + 2 MNXM731967 [cytosol_14] -> 2 H+ [extracellular space] + MNXM232 [cytosol_14] + 2 MNXM5750 [cytosol_14]
   Genes: HLV39_RS05845

368. MNXR157509_e14
   D Gluconate [extracellular space] + MNXM232 [cytosol_14] -> MNXM582 [extracellular space] + MNXM191 [cytosol_14]
   Genes: HLV39_RS07400 and HLV39_RS14360

369. MNXR97031_e14
   2 MNXM1 [cytosol_14] + 0.5 MNXM735438 [cytosol_14] + MNXM191 [cytosol_14] -> 2 H+ [extracellular space] + H2O [cytosol_14] + MNXM232 [cytosol_14]
   Genes: HLV39_RS03765

370. MNXR100177_e14
   D-Glucose [extracellular space] + H2O [extracellular space] + MNXM232 [cytosol_14] -> H+ [extracellular space] + D Gluconate [extracellular space] + MNXM191 [cytosol_14]
   Genes: HLV39_RS04165

371. MNXR145787_e14
   2 MNXM1 [cytosol_14] + MNXM191 [cytosol_14] + MNXM732398 [cytosol_14] -> 2 H+ [extracellular space] + H2O [cytosol_14] + MNXM232 [cytosol_14] + MNXM107 [cytosol_14]
   Genes: HLV39_RS02555 and HLV39_RS02560

372. MNXR101995_e14
   Nitrate [extracellular space] + MNXM107 [cytosol_14] -> Nitrite [extracellular space] + MNXM732398 [cytosol_14]
   Genes: HLV39_RS08160

373. MNXR145789_e14
   2 MNXM1 [cytosol_14] + MNXM223 [cytosol_14] + MNXM732398 [cytosol_14] -> 2 H+ [extracellular space] + H2O [cytosol_14] + MNXM509 [cytosol_14] + MNXM107 [cytosol_14]
   Genes: HLV39_RS02555 and HLV39_RS02560

374. MNXR101865_e14
   4 MNXM1 [cytosol_14] + MNXM10 [cytosol_14] + MNXM509 [cytosol_14] -> 3 H+ [extracellular space] + MNXM8 [cytosol_14] + MNXM223 [cytosol_14]
   Genes: (HLV39_RS08895 and HLV39_RS08900 and HLV39_RS08905 and HLV39_RS08910 and HLV39_RS08915 and HLV39_RS08860 and HLV39_RS08865 and HLV39_RS08875 and HLV39_RS08880 and HLV39_RS08885) or (HLV39_RS03855 and HLV39_RS08890 and HLV39_RS08895 and HLV39_RS08900 and HLV39_RS08905 and HLV39_RS08910 and HLV39_RS08860 and HLV39_RS08865 and HLV39_RS08875 and HLV39_RS08880 and HLV39_RS08885) or (HLV39_RS03855 and HLV39_RS08890 and HLV39_RS08895 and HLV39_RS08900 and HLV39_RS08905 and HLV39_RS08910 and HLV39_RS08915 and HLV39_RS08860 and HLV39_RS08865 and HLV39_RS08875 and HLV39_RS08880 and HLV39_RS08885) or (HLV39_RS08890 and HLV39_RS08895 and HLV39_RS08900 and HLV39_RS08905 and HLV39_RS08910 and HLV39_RS08915 and HLV39_RS08855 and HLV39_RS08860 and HLV39_RS08865 and HLV39_RS08875 and HLV39_RS08880 and HLV39_RS08885) or (HLV39_RS08895 and HLV39_RS08900 and HLV39_RS08905 and HLV39_RS08910 and HLV39_RS08915 and HLV39_RS08855 and HLV39_RS08860 and HLV39_RS08865 and HLV39_RS08870 and HLV39_RS08875 and HLV39_RS08880 and HLV39_RS08885)

375. MNXR97032_e14
   2 MNXM1 [cytosol_14] + 0.5 MNXM735438 [cytosol_14] + MNXM223 [cytosol_14] -> 2 H+ [extracellular space] + H2O [cytosol_14] + MNXM509 [cytosol_14]
   Genes: HLV39_RS06240

376. MNXR102414_e14
   4-Hydroxy-benzyl alcohol [extracellular space] + MNXM509 [cytosol_14] -> MNXM577 [extracellular space] + MNXM223 [cytosol_14]
   Genes: HLV39_RS03215

377. MNXR97034_e14
   MNXM223 [cytosol_14] + 2 MNXM11551 [cytosol_14] -> 2 H+ [extracellular space] + MNXM509 [cytosol_14] + 2 MNXM5750 [cytosol_14]
   Genes: HLV39_RS11255 and HLV39_RS11250 and HLV39_RS11245 and HLV39_RS11240

378. MNXR96971_e14
   2 MNXM1 [cytosol_14] + 0.5 MNXM735438 [cytosol_14] + 2 MNXM5750 [cytosol_14] -> 2 H+ [extracellular space] + H2O [cytosol_14] + 2 MNXM731967 [cytosol_14]
   Genes: HLV39_RS04745

379. MNXR97530_e14
   MNXM745 [extracellular space] + MNXM223 [cytosol_14] -> H2O [extracellular space] + MNXM444 [extracellular space] + MNXM509 [cytosol_14]
   Genes: HLV39_RS11455

380. MNXR102004_e14
   2 Nitric oxide [extracellular space] + MNXM223 [cytosol_14] -> H2O [extracellular space] + MNXM738430 [extracellular space] + MNXM509 [cytosol_14]

381. MNXR104779_e14
   Tetrathionate [extracellular space] + MNXM223 [cytosol_14] -> 2 H+ [extracellular space] + 2 Thiosulfate [extracellular space] + MNXM509 [cytosol_14]
   Genes: HLV39_RS04880 and HLV39_RS04885 and HLV39_RS04890

382. MNXR104964_e6
   Thiosulfate [extracellular space] + H2O [cytosol_6] + MNXM3 [cytosol_6] -> MNXM1 [cytosol_6] + MNXM40333 [cytosol_6] + MNXM9 [cytosol_6] + MNXM1094289 [cytosol_6]
   Genes: HLX48_RS08715 and HLX48_RS08720 and HLX48_RS08725

383. MNXR104964_e12
   Thiosulfate [extracellular space] + H2O [cytosol_12] + MNXM3 [cytosol_12] -> MNXM1 [cytosol_12] + MNXM9 [cytosol_12] + MNXM40333 [cytosol_12] + MNXM1094289 [cytosol_12]
   Genes: HLV32_RS08690 or HLV32_RS09380

384. MNXR145517_e12_r
   MNXM1 [cytosol_12] + MNXM1106057 [cytosol_12] -> H+ [extracellular space] + MNXM1106057 [extracellular space]
   Genes: HLV32_RS02680

385. MNXR145517_e12
   H+ [extracellular space] + MNXM1106057 [extracellular space] -> MNXM1 [cytosol_12] + MNXM1106057 [cytosol_12]

386. MNXR135014_e7
   H+ [extracellular space] + Thiosulfate [extracellular space] -> MNXM1 [cytosol_7] + MNXM1094289 [cytosol_7]
   Genes: HLX49_RS08270 or HLX49_RS12760

387. MNXR100703_e7_r
   MNXM1 [cytosol_7] + MNXM376 [cytosol_7] -> H+ [extracellular space] + MNXM376 [extracellular space]

388. MNXR100703_e3
   H+ [extracellular space] + MNXM376 [extracellular space] -> MNXM1 [cytosol_3] + MNXM376 [cytosol_3]

389. MNXR96759_e3
   MNXM726888 [extracellular space] + 2 MNXM1 [cytosol_3] + MNXM73 [cytosol_3] -> MNXM23 [cytosol_3] + MNXM728642 [cytosol_3]
   Genes: HLX45_15885

390. MNXR157517_e3_r
   MNXM23 [cytosol_3] + MNXM1103987 [cytosol_3] -> D-Galactose [extracellular space] + MNXM73 [cytosol_3]

391. MNXR157517_e7
   D-Galactose [extracellular space] + MNXM73 [cytosol_7] -> MNXM23 [cytosol_7] + MNXM1103987 [cytosol_7]

392. MNXR144942_e2
   D-Galactose [extracellular space] + MNXM3 [cytosol_2] + H2O [cytosol_2] -> MNXM40333 [cytosol_2] + MNXM9 [cytosol_2] + MNXM1 [cytosol_2] + MNXM1108175 [cytosol_2]
   Genes: HLX44_RS23015

393. export_MNXM1108175_2
   MNXM1108175 [cytosol_2] -> D-Galactose [extracellular space]

394. MNXR157517_e2
   D-Galactose [extracellular space] + MNXM73 [cytosol_2] -> MNXM23 [cytosol_2] + MNXM1103987 [cytosol_2]
   Genes: HLX44_RS11335

395. MNXR144946_e2
   H+ [extracellular space] + D-Galactose [extracellular space] -> MNXM1 [cytosol_2] + MNXM1108175 [cytosol_2]
   Genes: HLX44_RS09320 or HLX44_RS11400 or (HLX44_RS02470 and HLX44_RS02475 and HLX44_RS19300)

396. MNXR157517_e13
   D-Galactose [extracellular space] + MNXM73 [cytosol_13] -> MNXM23 [cytosol_13] + MNXM1103987 [cytosol_13]
   Genes: HLV40_RS01060

397. MNXR157517_e13_r
   MNXM23 [cytosol_13] + MNXM1103987 [cytosol_13] -> D-Galactose [extracellular space] + MNXM73 [cytosol_13]
   Genes: HLV40_RS00950

398. MNXR144946_e13
   H+ [extracellular space] + D-Galactose [extracellular space] -> MNXM1 [cytosol_13] + MNXM1108175 [cytosol_13]
   Genes: HLV40_RS13675 or (HLV40_RS00355 and HLV40_RS13675)

399. MNXR97032_e13
   2 MNXM1 [cytosol_13] + 0.5 MNXM735438 [cytosol_13] + MNXM223 [cytosol_13] -> 2 H+ [extracellular space] + H2O [cytosol_13] + MNXM509 [cytosol_13]
   Genes: HLV40_RS01815

400. MNXR99480_e13
   Formate [extracellular space] + 2 MNXM1 [cytosol_13] + MNXM509 [cytosol_13] -> H+ [extracellular space] + CO2 [extracellular space] + MNXM223 [cytosol_13]

401. MNXR97530_e13
   MNXM745 [extracellular space] + MNXM223 [cytosol_13] -> H2O [extracellular space] + MNXM444 [extracellular space] + MNXM509 [cytosol_13]
   Genes: HLV40_RS13140

402. MNXR99481_e13
   Formate [extracellular space] + 2 MNXM1 [cytosol_13] + MNXM509 [cytosol_13] -> H+ [extracellular space] + MNXM13 [cytosol_13] + MNXM223 [cytosol_13]

403. MNXR96810_e13_r
   MNXM13 [cytosol_13] -> CO2 [extracellular space]

404. export_MNXM13_13
   MNXM13 [cytosol_13] -> CO2 [extracellular space]

405. MNXR145789_e13
   2 MNXM1 [cytosol_13] + MNXM223 [cytosol_13] + MNXM732398 [cytosol_13] -> 2 H+ [extracellular space] + H2O [cytosol_13] + MNXM509 [cytosol_13] + MNXM107 [cytosol_13]
   Genes: HLV40_RS10735

406. MNXR101865_e13
   4 MNXM1 [cytosol_13] + MNXM10 [cytosol_13] + MNXM509 [cytosol_13] -> 3 H+ [extracellular space] + MNXM8 [cytosol_13] + MNXM223 [cytosol_13]
   Genes: HLV40_RS07475 or HLV40_RS10810 or HLV40_RS13555 or HLV40_RS14805 or (HLV40_RS08765 and HLV40_RS08790 and HLV40_RS08795)

407. MNXR102004_e13
   2 Nitric oxide [extracellular space] + MNXM223 [cytosol_13] -> H2O [extracellular space] + MNXM738430 [extracellular space] + MNXM509 [cytosol_13]
   Genes: none (spontaneous)

408. MNXR146560_e13
   H+ [extracellular space] + MNXM736072 [extracellular space] + MNXM223 [cytosol_13] -> H2O [extracellular space] + MNXM1094294 [extracellular space] + MNXM509 [cytosol_13]
   Genes: HLV40_RS13695

409. MNXR104884_e11
   MNXM1094294 [extracellular space] -> MNXM1094294 [cytosol_11]
   Genes: HRD57_12120

410. MNXR104884_e11_r
   MNXM1094294 [cytosol_11] -> MNXM1094294 [extracellular space]

411. MNXR104884_e12
   MNXM1094294 [extracellular space] -> MNXM1094294 [cytosol_12]
   Genes: HLV32_RS01310 or HLV32_RS07300